Reactions with no subsystem in Escherichia coli (genome 562.48216) (part 4 of 5)
Subsystem of BiGGr 562_48216, a genome-scale metabolic model of Escherichia coli (genome 562.48216). It holds 579 reactions and 255 genes.

350. Hydrogen peroxide reductase (thioredoxin) (__Ecoli_panGEMs__THIORDXi)
   hydrogen peroxide + Reduced thioredoxin → 2 H2O + Oxidized thioredoxin  (cytosol)
   Genes: (DMHIMHME_04724 and DMHIMHME_01313) or DMHIMHME_02148 or (DMHIMHME_01225 and DMHIMHME_01313)

351. DsbD reductase (__Ecoli_panGEMs__DSBDR)
   Fused thiol:disulfide interchange protein (oxidized) + Reduced thioredoxin → Fused thiol:disulfide interchange protein (reduced) + Oxidized thioredoxin  (cytosol)
   Genes: (DMHIMHME_01225 and DMHIMHME_04307) or (DMHIMHME_04724 and DMHIMHME_04307)

352. Heme O synthase (__Ecoli_panGEMs__HEMEOS)
   2-trans,6-trans-farnesyl diphosphate(3-) + H2O + ferroheme b(2-) → ferroheme o(2-) + diphosphate(3-)  (cytosol)
   Genes: DMHIMHME_03548

353. isochorismate synthase (ICHORS:2)
   chorismate(2-) → isochorismate(2-)  (cytosol)
   Genes: DMHIMHME_03403
   Rhea 18985

354. Dihydroneopterin monophosphate dephosphorylase (__Ecoli_panGEMs__DNMPPA)
   7,8-dihydroneopterin 3'-phosphate(2-) + H2O → Dihydroneopterin + phosphate  (cytosol)

355. Dihydroneopterin epimerase (__Ecoli_panGEMs__DHNPTE)
   Dihydroneopterin ⇌ 7,8-dihydromonapterin  (cytosol)
   Genes: DMHIMHME_00650

356. Cyanide sulfurtransferase (__Ecoli_panGEMs__CYANST)
   hydrogen cyanide + Thiosulfate → hydron + sulfite + thiocyanate  (cytosol)
   Genes: DMHIMHME_00297 or DMHIMHME_01179 or DMHIMHME_01280

357. GDP-D-mannose dehydratase (__Ecoli_panGEMs__GMAND)
   GDP-alpha-D-mannose(2-) → Ecoli_panGEMs__gdpofuc_DUP1 + H2O  (cytosol)
   Genes: DMHIMHME_01713

358. GDP-4-dehydro-6-deoxy-D-mannose epimerase (__Ecoli_panGEMs__GDMANE)
   Ecoli_panGEMs__gdpofuc_DUP1 → GDP-4-dehydro-6-deoxy-alpha-D-mannose(2-)  (cytosol)
   Genes: DMHIMHME_01714

359. glutaminase (GLUN_1)
   L-glutamine + H2O → L-glutamate(1-) + ammonium  (cytosol)
   Genes: DMHIMHME_03489 or DMHIMHME_02299
   Rhea 15889

360. DTDP-4-amino-4,6-dideoxy-D-glucose transaminase (__Ecoli_panGEMs__TDPAGTA)
   dTDP-4-dehydro-6-deoxy-alpha-D-glucose(2-) + L-glutamate(1-) → 2-oxoglutarate(2-) + DTDP-4-amino-4,6-dideoxy-D-galactose  (cytosol)
   Genes: DMHIMHME_04715

361. L-ascorbate 6-phosphate lactonase (__Ecoli_panGEMs__ASCBPL)
   L-ascorbate-6-phosphate + H2O → 3-dehydro-L-gulonate 6-phosphate + hydron  (cytosol)
   Genes: DMHIMHME_04250

362. Phosphonate hydrogenase (periplasm) (PPTHpp)
   H2O + hydrogenphosphite → dihydrogen + phosphate  (periplasm)
   Genes: DMHIMHME_03592

363. Cyanide sulfurtransferase (periplasmic) (__Ecoli_panGEMs__CYANSTpp)
   hydrogen cyanide + Thiosulfate → hydron + sulfite + thiocyanate  (periplasm)
   Genes: DMHIMHME_02431

364. superoxide dismutase (SPODMpp), EC 1.15.1.1
   2 hydron + 2 superoxide → hydrogen peroxide + dioxygen  (periplasm)
   Genes: DMHIMHME_02212
   Rhea 20696

365. Core oligosaccharide lipid A:hexadecanoate transferase (n-C16:0) (extracellular membrane) (__Ecoli_panGEMs__LIPAHT2ex)
   Core oligosaccharide lipid A + hydron + hexadecanoate → H2O + Hepta-acylated core oligosaccharide lipid A (E. coli)  (extracellular space)
   Genes: DMHIMHME_03374

366. Lipid A:hexadecanoate transferase (n-C16:0) (extracellular membrane) (__Ecoli_panGEMs__LIPAHTex)
   hydron + hexadecanoate + (Kdo)2-lipid A(6-) (E. coli) → H2O + Hepta-acylated KDO(2)-lipid (A)  (extracellular space)
   Genes: DMHIMHME_03374

367. Enterobacterial common antigen polymerase (periplasm) (__Ecoli_panGEMs__ECAP1pp)
   2 alpha-D-FucNAc4-(1->4)-beta-D-ManNAcA-(1->4)-D-GlcNAc-undecaprenyl diphosphate(3-) → (enterobacterial common antigen)x2 undecaprenyl-diphosphate + hydron + ditrans,polycis-undecaprenyl diphosphate(3-)  (periplasm)
   Genes: DMHIMHME_04721 and DMHIMHME_04712

368. Enterobacterial common antigen polymerase (periplasm) (__Ecoli_panGEMs__ECAP2pp)
   (enterobacterial common antigen)x2 undecaprenyl-diphosphate + alpha-D-FucNAc4-(1->4)-beta-D-ManNAcA-(1->4)-D-GlcNAc-undecaprenyl diphosphate(3-) → (enterobacterial common antigen)x3 undecaprenyl-diphosphate + hydron + ditrans,polycis-undecaprenyl diphosphate(3-)  (periplasm)
   Genes: DMHIMHME_04721 and DMHIMHME_04712

369. Enterobacterial common antigen polymerase (periplasm) (__Ecoli_panGEMs__ECAP3pp)
   (enterobacterial common antigen)x3 undecaprenyl-diphosphate + alpha-D-FucNAc4-(1->4)-beta-D-ManNAcA-(1->4)-D-GlcNAc-undecaprenyl diphosphate(3-) → (enterobacterial common antigen)x4 undecaprenyl-diphosphate + hydron + ditrans,polycis-undecaprenyl diphosphate(3-)  (periplasm)
   Genes: DMHIMHME_04721 and DMHIMHME_04712

370. Enterobacterial common antigen (x4) O-antigen ligase (periplasm) (__Ecoli_panGEMs__ECA4OALpp)
   Core oligosaccharide lipid A + (enterobacterial common antigen)x4 undecaprenyl-diphosphate → (enterobacterial common antigen)x4 core oligosaccharide lipid A + hydron + ditrans,polycis-undecaprenyl diphosphate(3-)  (periplasm)
   Genes: DMHIMHME_00088

371. Lipid A core kinase (periplasm) (__Ecoli_panGEMs__COLIPAKpp)
   Core oligosaccharide lipid A + ditrans,polycis-undecaprenyl diphosphate(3-) → Core oligosaccharide lipid A diphosphate + ditrans,polycis-undecaprenyl phosphate(2-)  (periplasm)
   Genes: DMHIMHME_01598

372. Fe(III)hydroxamate reductase (__Ecoli_panGEMs__FE3HOXR3)
   2 Fe(III)hydroxamate + 1,5-dihydroriboflavin → 2 iron(2+) + 2 Fe(III)hydoxamate, unloaded + 2 hydron + riboflavin  (cytosol)

373. Fe-enterobactin reduction (Fe(III)-unloading) (__Ecoli_panGEMs__FEENTERR3)
   2 Fe-enterobactin + 1,5-dihydroriboflavin → 2 enterobactin + 2 iron(2+) + 2 hydron + riboflavin  (cytosol)

374. 4-amino-4-deoxy-L-arabinotransferase (LPS lipid A modification, periplasmic face of membrane)) (__Ecoli_panGEMs__LA4NTpp)
   Core oligosaccharide lipid A + Undecaprenyl phosphate-4-amino-4-deoxy-L-arabinose → 4-Amino-4-deoxy-L-arabinose modified core oligosaccharide lipid A + ditrans,polycis-undecaprenyl phosphate(2-)  (periplasm)
   Genes: DMHIMHME_01515

375. N-Acetyl-D-glucosamine(anhydrous)N-Acetylmuramyl-tetrapeptide amidase (__Ecoli_panGEMs__AGM4PA)
   N-Acetyl-D-glucosamine(anhydrous)N-Acetylmuramyl-tetrapeptide + H2O → L-alanine-D-glutamate-meso-2,6-diaminoheptanedioate-D-alanine + N-Acetyl-D-glucosamine(anhydrous)N-Acetylmuramic acid  (cytosol)
   Genes: DMHIMHME_03870

376. Tetrapeptide L,D-carboxypeptidase (__Ecoli_panGEMs__4PCP)
   L-alanine-D-glutamate-meso-2,6-diaminoheptanedioate-D-alanine + H2O → L-alanine-D-glutamate-meso-2,6-diaminoheptanedioate + D-alanine  (cytosol)
   Genes: DMHIMHME_02687

377. L-alanyl-gamma-D-glutamyl-meso-diaminopimelate hydrolase (__Ecoli_panGEMs__LADGMDH)
   L-alanine-D-glutamate-meso-2,6-diaminoheptanedioate + H2O → meso-2,6-diaminopimelic acid dizwitterion + L-alanyl-D-glutamate(1-)  (cytosol)
   Genes: DMHIMHME_02413

378. UDP-N-acetylmuramate:L-alanyl-gamma-D-glutamyl-meso-diaminopimelate ligase (__Ecoli_panGEMs__UM3PL)
   L-alanine-D-glutamate-meso-2,6-diaminoheptanedioate + ATP(4-) + UDP-N-acetyl-alpha-D-muramate(3-) → ADP(3-) + hydron + phosphate + UDP-N-acetyl-alpha-D-muramoyl-L-alanyl-D-gamma-glutamyl-meso-2,6-diaminoheptanedioate(4-)  (cytosol)
   Genes: DMHIMHME_04204

379. D-Amino acid dehydrogenase (__Ecoli_panGEMs__DAAD)
   D-alanine + FAD + H2O → FADH2(2-) + ammonium + pyruvate  (cytosol)
   Genes: DMHIMHME_02690

380. UDP-N-acetylmuramate:L-alanyl-gamma-D-glutamyl-meso-diaminopimelate-D-alanine ligase (__Ecoli_panGEMs__UM4PL)
   L-alanine-D-glutamate-meso-2,6-diaminoheptanedioate-D-alanine + ATP(4-) + UDP-N-acetyl-alpha-D-muramate(3-) → ADP(3-) + hydron + phosphate + UDP-N-acetylmuramoyl-L-alanyl-D-gamma-glutamyl-meso-2,6-diaminopimelate-D-alanine  (cytosol)
   Genes: DMHIMHME_04204

381. UDP-N-acetylmuramoyl-L-alanyl-D-gamma-glutamyl-meso-2,6-diaminopimelate-D-alanine L,D-carboxypeptidase (__Ecoli_panGEMs__UM4PCP)
   H2O + UDP-N-acetylmuramoyl-L-alanyl-D-gamma-glutamyl-meso-2,6-diaminopimelate-D-alanine → D-alanine + UDP-N-acetyl-alpha-D-muramoyl-L-alanyl-D-gamma-glutamyl-meso-2,6-diaminoheptanedioate(4-)  (cytosol)
   Genes: DMHIMHME_02687

382. N-Acetyl-D-glucosamine(anhydrous)N-Acetylmuramyl beta -1,4-N-acetylglucosaminidase (__Ecoli_panGEMs__AGMH)
   N-Acetyl-D-glucosamine(anhydrous)N-Acetylmuramic acid + H2O → N-acetyl-D-glucosamine + 1,6-anhydro-N-acetyl-beta-muramate  (cytosol)
   Genes: DMHIMHME_02809

383. 2,3-diaminopropionate amonnia lyase (__Ecoli_panGEMs__DAPAL)
   2,3-diaminopropionate + H2O → 2 ammonium + pyruvate  (cytosol)
   Genes: DMHIMHME_00957

384. Aerobactin reductase (__Ecoli_panGEMs__ARBTNR3)
   2 Aerobactin + 1,5-dihydroriboflavin → 2 aerobactinate(3-) + 2 iron(2+) + 2 hydron + riboflavin  (cytosol)

385. Ferroxamine reductase (__Ecoli_panGEMs__FEOXAMR3)
   2 Generic ferrioxamine-Fe-III + 1,5-dihydroriboflavin → 2 iron(2+) + 2 Ferroxamine minus Fe(3) + 2 hydron + riboflavin  (cytosol)
   Genes: DMHIMHME_04018

386. Ferrichrome reductase (__Ecoli_panGEMs__FECRMR3)
   2 Ferrichrome + 1,5-dihydroriboflavin → 2 iron(2+) + 2 Ferrichrome minus Fe(III) + 2 hydron + riboflavin  (cytosol)

387. Coprogen(Fe(III)) reductase (__Ecoli_panGEMs__CPGNR3)
   2 Coprogen + 1,5-dihydroriboflavin → 2 Coprogen unloaded (no Fe(III)) + 2 iron(2+) + 2 hydron + riboflavin  (cytosol)

388. Alpha-amylase (__Ecoli_panGEMs__AAMYL)
   1,4-alpha-D-glucan → Maltohexaose  (cytosol)
   Genes: DMHIMHME_01883

389. Alpha-amylase (periplasm) (__Ecoli_panGEMs__AAMYLpp)
   1,4-alpha-D-glucan → Maltohexaose  (periplasm)
   Genes: DMHIMHME_00138

390. N-Acetyl-D-glucosamine(anhydrous)N-Acetylmuramyl-tetrapeptide L,D-carboxypeptidase (__Ecoli_panGEMs__AGM4PCP)
   N-Acetyl-D-glucosamine(anhydrous)N-Acetylmuramyl-tetrapeptide + H2O → D-alanine + N-Acetyl-D-glucosamine(anhydrous)N-Acetylmuramyl-tripeptide  (cytosol)
   Genes: DMHIMHME_02687

391. N-Acetyl-D-glucosamine(anhydrous)N-Acetylmuramyl-tripeptide amidase (__Ecoli_panGEMs__AGM3PA)
   N-Acetyl-D-glucosamine(anhydrous)N-Acetylmuramyl-tripeptide + H2O → L-alanine-D-glutamate-meso-2,6-diaminoheptanedioate + N-Acetyl-D-glucosamine(anhydrous)N-Acetylmuramic acid  (cytosol)
   Genes: DMHIMHME_03870

392. N-Acetyl-D-glucosamine(anhydrous)N-Acetylmuramyl-tripeptide beta -1,4-N-acetylglucosaminidase (__Ecoli_panGEMs__AGM3PH)
   N-Acetyl-D-glucosamine(anhydrous)N-Acetylmuramyl-tripeptide + H2O → N-acetyl-D-glucosamine + 1,6-anhydrous-N-Acetylmuramyl-tripeptide  (cytosol)
   Genes: DMHIMHME_02809

393. Anhydrous-N-Acetylmuramyl-tripeptide amidase (__Ecoli_panGEMs__AM3PA)
   1,6-anhydrous-N-Acetylmuramyl-tripeptide + H2O → L-alanine-D-glutamate-meso-2,6-diaminoheptanedioate + 1,6-anhydro-N-acetyl-beta-muramate  (cytosol)
   Genes: DMHIMHME_03870

394. Selenophosphate synthase (__Ecoli_panGEMs__SELNPS)
   ATP(4-) + H2O + selanide → adenosine 5'-monophosphate(2-) + phosphate + Selenophosphate  (cytosol)
   Genes: DMHIMHME_02097

395. selenophosphate:O-phospho-L-seryl-tRNASec selenium transferase (__Ecoli_panGEMs__R08224)
   Ecoli_panGEMs__C16638 + H2O + Selenophosphate → 2 phosphate + Ecoli_panGEMs__sectrna  (cytosol)
   Genes: DMHIMHME_00117

396. Undecaprenyl phosphate-L-Ara4FN transferase (__Ecoli_panGEMs__UPLA4FNT)
   ditrans,polycis-undecaprenyl phosphate(2-) + UDP-4-deoxy-4-formamido-beta-L-arabinopyranose(2-) → Undecaprenyl phosphate-4-amino-4-formyl-L-arabinose + UDP(3-)  (cytosol)
   Genes: DMHIMHME_01518

397. Undecaprenyl phosphate-L-Ara4FN formylase (__Ecoli_panGEMs__UPLA4FNF)
   H2O + Undecaprenyl phosphate-4-amino-4-formyl-L-arabinose → formate + Undecaprenyl phosphate-4-amino-4-deoxy-L-arabinose  (cytosol)
   Genes: DMHIMHME_01516

398. Heptosyltransferase II (LPS core synthesis) (__Ecoli_panGEMs__HEPT2)
   ADP-L-glycero-beta-D-manno-heptose(2-) + heptosyl-(KDO)2-lipid A(6-) → ADP(3-) + hydron + Heptosyl-heptosyl-kdo2-lipidA  (cytosol)
   Genes: DMHIMHME_00090

399. LPS heptose kinase I (LPS core synthesis) (__Ecoli_panGEMs__HEPK1)
   ATP(4-) + Heptosyl-heptosyl-kdo2-lipidA → ADP(3-) + hydron + Phospho-heptosyl-heptosyl-kdo2-lipidA  (cytosol)
   Genes: DMHIMHME_00080

400. Heptosyltransferase III (LPS core synthesis) (__Ecoli_panGEMs__HEPT3)
   ADP-L-glycero-beta-D-manno-heptose(2-) + Phospho-heptosyl-heptosyl-kdo2-lipidA → ADP(3-) + hydron + Heptosyl-phospho-heptosyl-heptosyl-kdo2-lipidA  (cytosol)
   Genes: DMHIMHME_00078

401. LPS heptose kinase II (LPS core synthesis) (__Ecoli_panGEMs__HEPK2)
   ATP(4-) + Heptosyl-phospho-heptosyl-heptosyl-kdo2-lipidA → ADP(3-) + hydron + Phospho-heptosyl-phospho-heptosyl-heptosyl-kdo2-lipidA  (cytosol)
   Genes: DMHIMHME_00085

402. 3-deoxy-D-manno-octulosonic acid transferase III (LPS core biosynthesis) (__Ecoli_panGEMs__MOAT3C)
   CMP-3-deoxy-beta-D-manno-octulosonate(2-) + Phospho-heptosyl-phospho-heptosyl-heptosyl-kdo2-lipidA → cytidine 5'-monophosphate(2-) + hydron + Kdo-phospho-heptosyl-phospho-heptosyl-heptosyl-kdo2-lipidA  (cytosol)
   Genes: DMHIMHME_00086

403. Rhamnosyltransferase I (LPS core biosynthesis) (__Ecoli_panGEMs__RHAT1)
   dTDP-6-deoxy-beta-L-mannose(2-) + Kdo-phospho-heptosyl-phospho-heptosyl-heptosyl-kdo2-lipidA → dTDP(3-) + hydron + Inner core oligosaccharide lipid A (E coli)  (cytosol)
   Genes: DMHIMHME_00081

404. Glucosyltransferase I (LPS core synthesis) (__Ecoli_panGEMs__GLCTR1)
   Inner core oligosaccharide lipid A (E coli) + UDP-alpha-D-glucose(2-) → Glucosyl-inner core oligosaccharide lipid A + hydron + UDP(3-)  (cytosol)
   Genes: DMHIMHME_00079

405. Galactosyltransferase I (LPS core synthesis) (__Ecoli_panGEMs__GALT1)
   Glucosyl-inner core oligosaccharide lipid A + UDP-alpha-D-glucose(2-) → Galactosyl-glucosyl-inner core oligosaccharide lipid A + hydron + UDP(3-)  (cytosol)
   Genes: DMHIMHME_00082

406. Glucosyltransferase II (LPS core synthesis) (__Ecoli_panGEMs__GLCTR2)
   Galactosyl-glucosyl-inner core oligosaccharide lipid A + UDP-alpha-D-glucose(2-) → Glucosyl-galactosyl-glucosyl-inner core oligosaccharide lipid A + hydron + UDP(3-)  (cytosol)
   Genes: DMHIMHME_00083

407. Glucosyltransferase III (LPS core synthesis) (__Ecoli_panGEMs__GLCTR3)
   Glucosyl-galactosyl-glucosyl-inner core oligosaccharide lipid A + UDP-alpha-D-glucose(2-) → Glucosyl-glucosyl-galactosyl-glucosyl-inner core oligosaccharide lipid A + hydron + UDP(3-)  (cytosol)
   Genes: DMHIMHME_00084

408. Heptosyltransferase IV (LPS core synthesis) (__Ecoli_panGEMs__HEPT4)
   ADP-L-glycero-beta-D-manno-heptose(2-) + Glucosyl-glucosyl-galactosyl-glucosyl-inner core oligosaccharide lipid A → ADP(3-) + Core oligosaccharide lipid A + hydron  (cytosol)
   Genes: DMHIMHME_00087

409. ATP maintenance requirement (ATPM:2)
   ATP(4-) + H2O → ADP(3-) + hydron + phosphate  (cytosol)
   Genes: DMHIMHME_03349 or DMHIMHME_04281
   Rhea 13065

410. Phosphoribosylaminoimidazole synthase (__Ecoli_panGEMs__PRAIS)
   ATP(4-) + 2-formamido-N(1)-(5-O-phosphonato-beta-D-ribosyl)acetamidine → ADP(3-) + 5-amino-1-(5-phospho-D-ribosyl)imidazole + 2 hydron + phosphate  (cytosol)
   Genes: DMHIMHME_01306

411. Phosphoribosylaminoimidazole carboxylase (__Ecoli_panGEMs__AIRC2)
   5-amino-1-(5-phospho-D-ribosyl)imidazole + ATP(4-) + hydrogencarbonate → 5-carboxylatoamino-1-(5-O-phosphonato-D-ribosyl)imidazole(3-) + ADP(3-) + hydron + phosphate  (cytosol)
   Genes: DMHIMHME_03454

412. Phospholipase A1 (phosphatidylethanolamine, n-C14:0) (periplasm) (__Ecoli_panGEMs__PLIPA1E140pp)
   H2O + Phosphatidylethanolamine (ditetradecanoyl, n-C14:0) → PE(0:0/14:0) + hydron + tetradecanoate  (periplasm)
   Genes: DMHIMHME_04682

413. Phospholipase A1 (phosphatidylethanolamine, n-C16:1) (periplasm) (__Ecoli_panGEMs__PLIPA1E161pp)
   H2O + Phosphatidylethanolamine (dihexadec-9enoyl, n-C16:1) → 2-Acyl-sn-glycero-3-phosphoethanolamine (n-C16:1) + hydron + palmitoleate  (periplasm)
   Genes: DMHIMHME_04682

414. Lysophospholipase L2 (2-acylglycerophosphoglycerol, n-C16:1) (__Ecoli_panGEMs__LPLIPAL2G161)
   2-Acyl-sn-glycero-3-phosphoglycerol (n-C16:1) + H2O → sn-glycero-3-phosphoglycerol(1-) + hydron + palmitoleate  (cytosol)
   Genes: DMHIMHME_04677

415. Lysophospholipase L2 (2-acylglycerophosphoglycerol, n-C18:1) (__Ecoli_panGEMs__LPLIPAL2G181)
   2-Acyl-sn-glycero-3-phosphoglycerol (n-C18:1) + H2O → sn-glycero-3-phosphoglycerol(1-) + hydron + oleate  (cytosol)
   Genes: DMHIMHME_04677

416. Lysophospholipase L2 (2-acylglycerophosphoethanolamine, n-C14:1) (__Ecoli_panGEMs__LPLIPAL2E141)
   2-Acyl-sn-glycero-3-phosphoethanolamine (n-C14:1) + H2O → glycerophosphatidylethanolamine + hydron + myristoleate  (cytosol)
   Genes: DMHIMHME_04677

417. Lysophospholipase L2 (2-acylglycerophosphoethanolamine, n-C16:1) (__Ecoli_panGEMs__LPLIPAL2E161)
   2-Acyl-sn-glycero-3-phosphoethanolamine (n-C16:1) + H2O → glycerophosphatidylethanolamine + hydron + palmitoleate  (cytosol)
   Genes: DMHIMHME_04677

418. Lysophospholipase L2 (2-acylglycerophosphoethanolamine, n-C18:1) (__Ecoli_panGEMs__LPLIPAL2E181)
   2-Acyl-sn-glycero-3-phosphoethanolamine (n-C18:1) + H2O → glycerophosphatidylethanolamine + hydron + oleate  (cytosol)
   Genes: DMHIMHME_04677

419. Lysophospholipase L2 (2-acylglycerophosphoglycerol, n-C18:0) (__Ecoli_panGEMs__LPLIPAL2G180)
   2-Acyl-sn-glycero-3-phosphoglycerol (n-C18:0) + H2O → sn-glycero-3-phosphoglycerol(1-) + hydron + octadecanoate  (cytosol)
   Genes: DMHIMHME_04677

420. Lysophospholipase L2 (2-acylglycerophosphoglycerol, n-C14:1) (__Ecoli_panGEMs__LPLIPAL2G141)
   2-Acyl-sn-glycero-3-phosphoglycerol (n-C14:1) + H2O → sn-glycero-3-phosphoglycerol(1-) + hydron + myristoleate  (cytosol)
   Genes: DMHIMHME_04677

421. Phospholipase A1 (phosphatidylethanolamine, n-C12:0) (periplasm) (__Ecoli_panGEMs__PLIPA1E120pp)
   H2O + Phosphatidylethanolamine (didodecanoyl, n-C12:0) → 2-Acyl-sn-glycero-3-phosphoethanolamine (n-C12:0) + dodecanoate + hydron  (periplasm)
   Genes: DMHIMHME_04682

422. Apolipoprotein N-acyltransferase (phosphatidylethanolamine, periplasm) (__Ecoli_panGEMs__ALPATE160pp)
   Applipoprotein + 1,2-dihexadecanoyl-sn-glycero-3-phosphoethanolamine zwitterion → 2-hexadecanoyl-sn-glycero-3-phosphoethanolamine zwitterion + Lipoprotein  (periplasm)
   Genes: DMHIMHME_02181 and DMHIMHME_03342

423. Phospholipase A1 (phosphatidylethanolamine, n-C18:1) (periplasm) (__Ecoli_panGEMs__PLIPA1E181pp)
   H2O + Phosphatidylethanolamine (dioctadec-11-enoyl, n-C18:1) → 2-Acyl-sn-glycero-3-phosphoethanolamine (n-C18:1) + hydron + oleate  (periplasm)
   Genes: DMHIMHME_04682

424. Phosphatidylglycerol phosphate phosphatase (periplasm, n-C14:0) (__Ecoli_panGEMs__PGPP140pp)
   H2O + Phosphatidylglycerophosphate (ditetradecanoyl, n-C14:0) → Phosphatidylglycerol (ditetradecanoyl, n-C14:0) + phosphate  (periplasm)
   Genes: DMHIMHME_03558 or DMHIMHME_02459

425. Phospholipase A1 (phosphatidylglycerol, n-C14:0) (periplasm) (__Ecoli_panGEMs__PLIPA1G140pp)
   H2O + Phosphatidylglycerol (ditetradecanoyl, n-C14:0) → 2-Acyl-sn-glycero-3-phosphoglycerol (n-C14:0) + hydron + tetradecanoate  (periplasm)
   Genes: DMHIMHME_04682

426. Phospholipase A2 (phosphatidylglycerol, n-C14:0) (periplasm) (__Ecoli_panGEMs__PLIPA2G140pp)
   H2O + Phosphatidylglycerol (ditetradecanoyl, n-C14:0) → 1-tetradecanoyl-sn-glycero-3-phospho-(1'-sn-glycerol)(1-) + hydron + tetradecanoate  (periplasm)
   Genes: DMHIMHME_04682

427. Cardiolipin synthase (periplasmic, n-C14:0) (__Ecoli_panGEMs__CLPNS140pp)
   2 Phosphatidylglycerol (ditetradecanoyl, n-C14:0) ⇌ Cardiolipin (tetratetradecanoyl, n-C14:0) + glycerol  (periplasm)
   Genes: DMHIMHME_02585 or DMHIMHME_03207

428. Cardiolipin hydrolase (periplasm, n-C14:0) (__Ecoli_panGEMs__CLPNH140pp)
   Cardiolipin (tetratetradecanoyl, n-C14:0) + H2O → hydron + 1,2-dimyrsitoylphosphatidate(2-) + Phosphatidylglycerol (ditetradecanoyl, n-C14:0)  (periplasm)

429. Phospholipase A2 (phosphatidate, n-C14:0) (periplasm) (__Ecoli_panGEMs__PLIPA2A140pp)
   H2O + 1,2-dimyrsitoylphosphatidate(2-) → 1-tetradecanoyl-sn-glycerol 3-phosphate + hydron + tetradecanoate  (periplasm)
   Genes: DMHIMHME_04682

430. Lysophospholipase L1 (2-acylglycerophosphotidate, n-C14:0) (periplasm) (__Ecoli_panGEMs__LPLIPAL1A140pp)
   1-tetradecanoyl-sn-glycerol 3-phosphate + H2O → sn-glycerol 3-phosphate(2-) + hydron + tetradecanoate  (periplasm)
   Genes: DMHIMHME_03479

431. Phospholipase A1 (phosphatidate, n-C14:0) (periplasm) (__Ecoli_panGEMs__PLIPA1A140pp)
   H2O + 1,2-dimyrsitoylphosphatidate(2-) → 2-tetradecanoyl-sn-glycerol 3-phosphate + tetradecanoate  (periplasm)
   Genes: DMHIMHME_04682

432. Cardiolipin synthase (periplasmic, n-C18:0) (__Ecoli_panGEMs__CLPNS180pp)
   2 Phosphatidylglycerol (dioctadecanoyl, n-C18:0) ⇌ Cardiolipin (tetraoctadecanoyl, n-C18:0) + glycerol  (periplasm)
   Genes: DMHIMHME_02585 or DMHIMHME_03207

433. Cardiolipin hydrolase (periplasm, n-C18:0) (__Ecoli_panGEMs__CLPNH180pp)
   Cardiolipin (tetraoctadecanoyl, n-C18:0) + H2O → hydron + 1,2-dioctadecanoyl-sn-glycerol 3-phosphate + Phosphatidylglycerol (dioctadecanoyl, n-C18:0)  (periplasm)

434. Phosphatidate phosphatase (periplasmic, n-C18:0) (__Ecoli_panGEMs__PAPA180pp)
   H2O + 1,2-dioctadecanoyl-sn-glycerol 3-phosphate → 1,2-dioctadecanoyl-sn-glycerol + phosphate  (periplasm)
   Genes: DMHIMHME_02459

435. Phospholipase A2 (phosphatidate, n-C18:0) (periplasm) (__Ecoli_panGEMs__PLIPA2A180pp)
   H2O + 1,2-dioctadecanoyl-sn-glycerol 3-phosphate → 1-stearoyl-sn-glycero-3-phosphate(2-) + hydron + octadecanoate  (periplasm)
   Genes: DMHIMHME_04682

436. Phospholipase A1 (phosphatidate, n-C18:0) (periplasm) (__Ecoli_panGEMs__PLIPA1A180pp)
   H2O + 1,2-dioctadecanoyl-sn-glycerol 3-phosphate → 2-octadecanoyl-sn-glycerol 3-phosphate + octadecanoate  (periplasm)
   Genes: DMHIMHME_04682

437. Phospholipase A1 (phosphatidylglycerol, n-C18:0) (periplasm) (__Ecoli_panGEMs__PLIPA1G180pp)
   H2O + Phosphatidylglycerol (dioctadecanoyl, n-C18:0) → 2-Acyl-sn-glycero-3-phosphoglycerol (n-C18:0) + hydron + octadecanoate  (periplasm)
   Genes: DMHIMHME_04682

438. Phospholipase A2 (phosphatidylglycerol, n-C18:0) (periplasm) (__Ecoli_panGEMs__PLIPA2G180pp)
   H2O + Phosphatidylglycerol (dioctadecanoyl, n-C18:0) → 1-octadecanoyl-sn-glycero-3-phospho-(1'-sn-glycerol)(1-) + hydron + octadecanoate  (periplasm)
   Genes: DMHIMHME_04682

439. Cardiolipin synthase (periplasmic, n-C18:1) (__Ecoli_panGEMs__CLPNS181pp)
   2 Phosphatidylglycerol (dioctadec-11-enoyl, n-C18:1) ⇌ Cardiolipin (tetraoctadec-11-enoyl, n-C18:1) + glycerol  (periplasm)
   Genes: DMHIMHME_02585 or DMHIMHME_03207

440. Cardiolipin hydrolase (periplasm, n-C18:1) (__Ecoli_panGEMs__CLPNH181pp)
   Cardiolipin (tetraoctadec-11-enoyl, n-C18:1) + H2O → hydron + 1,2-dioctadec-11-enoyl-sn-glycerol 3-phosphate + Phosphatidylglycerol (dioctadec-11-enoyl, n-C18:1)  (periplasm)

441. Phospholipase A1 (phosphatidate, n-C18:1) (periplasm) (__Ecoli_panGEMs__PLIPA1A181pp)
   H2O + 1,2-dioctadec-11-enoyl-sn-glycerol 3-phosphate → 2-octadec-11-enoyl-sn-glycerol 3-phosphate + oleate  (periplasm)
   Genes: DMHIMHME_04682

442. Phospholipase A2 (phosphatidate, n-C18:1) (periplasm) (__Ecoli_panGEMs__PLIPA2A181pp)
   H2O + 1,2-dioctadec-11-enoyl-sn-glycerol 3-phosphate → 1-octadec-11-enoyl-sn-glycerol 3-phosphate + hydron + oleate  (periplasm)
   Genes: DMHIMHME_04682

443. Lysophospholipase L1 (2-acylglycerophosphotidate, n-C18:1) (periplasm) (__Ecoli_panGEMs__LPLIPAL1A181pp)
   1-octadec-11-enoyl-sn-glycerol 3-phosphate + H2O → sn-glycerol 3-phosphate(2-) + hydron + oleate  (periplasm)
   Genes: DMHIMHME_03479

444. Phosphatidate phosphatase (periplasmic, n-C18:1) (__Ecoli_panGEMs__PAPA181pp)
   H2O + 1,2-dioctadec-11-enoyl-sn-glycerol 3-phosphate → 1,2-di-[(11Z)-octadecenoyl]glycerol + phosphate  (periplasm)
   Genes: DMHIMHME_02459

445. Phospholipase A1 (phosphatidylglycerol, n-C18:1) (periplasm) (__Ecoli_panGEMs__PLIPA1G181pp)
   H2O + Phosphatidylglycerol (dioctadec-11-enoyl, n-C18:1) → 2-Acyl-sn-glycero-3-phosphoglycerol (n-C18:1) + hydron + oleate  (periplasm)
   Genes: DMHIMHME_04682

446. Phospholipase A2 (phosphatidylglycerol, n-C18:1) (periplasm) (__Ecoli_panGEMs__PLIPA2G181pp)
   H2O + Phosphatidylglycerol (dioctadec-11-enoyl, n-C18:1) → 1-Acyl-sn-glycero-3-phosphoglycerol (n-C18:1) + hydron + oleate  (periplasm)
   Genes: DMHIMHME_04682

447. Lysophospholipase L1 (2-acylglycerophosphoglycerol, n-C18:1) (periplasm) (__Ecoli_panGEMs__LPLIPAL1G181pp)
   1-Acyl-sn-glycero-3-phosphoglycerol (n-C18:1) + H2O → sn-glycero-3-phosphoglycerol(1-) + hydron + oleate  (periplasm)
   Genes: DMHIMHME_03479

448. Cardiolipin synthase (periplasmic, n-C12:0) (__Ecoli_panGEMs__CLPNS120pp)
   2 Phosphatidylglycerol (didodecanoyl, n-C12:0) ⇌ Cardiolipin (tetradodecanoyl, n-C12:0) + glycerol  (periplasm)
   Genes: DMHIMHME_03207 or DMHIMHME_02585

449. Cardiolipin hydrolase (periplasm, n-C12:0) (__Ecoli_panGEMs__CLPNH120pp)
   Cardiolipin (tetradodecanoyl, n-C12:0) + H2O → hydron + 1,2-didodecanoyl-sn-glycerol 3-phosphate + Phosphatidylglycerol (didodecanoyl, n-C12:0)  (periplasm)

450. Phosphatidate phosphatase (periplasmic, n-C12:0) (__Ecoli_panGEMs__PAPA120pp)
   H2O + 1,2-didodecanoyl-sn-glycerol 3-phosphate → 1,2-dilauroyl-sn-glycerol + phosphate  (periplasm)
   Genes: DMHIMHME_02459

451. Phospholipase A2 (phosphatidate, n-C12:0) (periplasm) (__Ecoli_panGEMs__PLIPA2A120pp)
   H2O + 1,2-didodecanoyl-sn-glycerol 3-phosphate → 1-lauroyl-sn-glycerol 3-phosphate(2-) + dodecanoate + hydron  (periplasm)
   Genes: DMHIMHME_04682

452. Phospholipase A1 (phosphatidate, n-C12:0) (periplasm) (__Ecoli_panGEMs__PLIPA1A120pp)
   H2O + 1,2-didodecanoyl-sn-glycerol 3-phosphate → 2-dodecanoyl-sn-glycerol 3-phosphate + dodecanoate  (periplasm)
   Genes: DMHIMHME_04682

453. Phospholipase A1 (phosphatidylglycerol, n-C12:0) (periplasm) (__Ecoli_panGEMs__PLIPA1G120pp)
   H2O + Phosphatidylglycerol (didodecanoyl, n-C12:0) → 2-Acyl-sn-glycero-3-phosphoglycerol (n-C12:0) + dodecanoate + hydron  (periplasm)
   Genes: DMHIMHME_04682

454. Phospholipase A2 (phosphatidylglycerol, n-C12:0) (periplasm) (__Ecoli_panGEMs__PLIPA2G120pp)
   H2O + Phosphatidylglycerol (didodecanoyl, n-C12:0) → 1-Acyl-sn-glycero-3-phosphoglycerol (n-C12:0) + dodecanoate + hydron  (periplasm)
   Genes: DMHIMHME_04682

455. Lysophospholipase L1 (2-acylglycerophosphoglycerol, n-C12:0) (periplasm) (__Ecoli_panGEMs__LPLIPAL1G120pp)
   1-Acyl-sn-glycero-3-phosphoglycerol (n-C12:0) + H2O → dodecanoate + sn-glycero-3-phosphoglycerol(1-) + hydron  (periplasm)
   Genes: DMHIMHME_03479

456. Cardiolipin synthase (periplasmic, n-C16:0) (__Ecoli_panGEMs__CLPNS160pp)
   2 Phosphatidylglycerol (dihexadecanoyl, n-C16:0) ⇌ Cardiolipin (tetrahexadecanoyl, n-C16:0) + glycerol  (periplasm)
   Genes: DMHIMHME_03207 or DMHIMHME_02585

457. Cardiolipin hydrolase (periplasm, n-C16:0) (__Ecoli_panGEMs__CLPNH160pp)
   Cardiolipin (tetrahexadecanoyl, n-C16:0) + H2O → hydron + 1,2-dihexadecanoyl-sn-glycerol-3-phosphate(2-) + Phosphatidylglycerol (dihexadecanoyl, n-C16:0)  (periplasm)

458. Apolipoprotein N-acyltransferase (phosphatidylglycerol, periplasm) (__Ecoli_panGEMs__ALPATG160pp)
   Applipoprotein + Phosphatidylglycerol (dihexadecanoyl, n-C16:0) → 2-Acyl-sn-glycero-3-phosphoglycerol (n-C16:0) + Lipoprotein  (periplasm)
   Genes: DMHIMHME_02181 and DMHIMHME_03342

459. Phospholipase A2 (phosphatidylglycerol, n-C16:0) (periplasm) (__Ecoli_panGEMs__PLIPA2G160pp)
   H2O + Phosphatidylglycerol (dihexadecanoyl, n-C16:0) → 1-hexadecanoyl-sn-glycero-3-phospho-(1'-sn-glycerol)(1-) + hydron + hexadecanoate  (periplasm)
   Genes: DMHIMHME_04682

460. Phospholipase A1 (phosphatidylglycerol, n-C16:0) (periplasm) (__Ecoli_panGEMs__PLIPA1G160pp)
   H2O + Phosphatidylglycerol (dihexadecanoyl, n-C16:0) → 2-Acyl-sn-glycero-3-phosphoglycerol (n-C16:0) + hydron + hexadecanoate  (periplasm)
   Genes: DMHIMHME_04682

461. Phospholipase A1 (phosphatidate, n-C16:0) (periplasm) (__Ecoli_panGEMs__PLIPA1A160pp)
   H2O + 1,2-dihexadecanoyl-sn-glycerol-3-phosphate(2-) → 2-hexadecanoyl-sn-glycerol 3-phosphate + hexadecanoate  (periplasm)
   Genes: DMHIMHME_04682

462. Cardiolipin synthase (periplasmic, n-C16:1) (__Ecoli_panGEMs__CLPNS161pp)
   2 Phosphatidylglycerol (dihexadec-9-enoyl, n-C16:1) ⇌ Cardiolipin (tetrahexadec-9-enoyl, n-C16:1) + glycerol  (periplasm)
   Genes: DMHIMHME_02585 or DMHIMHME_03207

463. Cardiolipin hydrolase (periplasm, n-C16:1) (__Ecoli_panGEMs__CLPNH161pp)
   Cardiolipin (tetrahexadec-9-enoyl, n-C16:1) + H2O → hydron + 1,2-dihexadec-9-enoyl-sn-glycerol 3-phosphate + Phosphatidylglycerol (dihexadec-9-enoyl, n-C16:1)  (periplasm)

464. Phosphatidate phosphatase (periplasmic, n-C16:1) (__Ecoli_panGEMs__PAPA161pp)
   H2O + 1,2-dihexadec-9-enoyl-sn-glycerol 3-phosphate → 1,2-di-palmitoleoyl-2-sn-glycerol + phosphate  (periplasm)
   Genes: DMHIMHME_02459

465. Phospholipase A2 (phosphatidate, n-C16:1) (periplasm) (__Ecoli_panGEMs__PLIPA2A161pp)
   H2O + 1,2-dihexadec-9-enoyl-sn-glycerol 3-phosphate → 1-hexadec-9-enoyl-sn-glycerol 3-phosphate + hydron + palmitoleate  (periplasm)
   Genes: DMHIMHME_04682

466. Lysophospholipase L1 (2-acylglycerophosphotidate, n-C16:1) (periplasm) (__Ecoli_panGEMs__LPLIPAL1A161pp)
   1-hexadec-9-enoyl-sn-glycerol 3-phosphate + H2O → sn-glycerol 3-phosphate(2-) + hydron + palmitoleate  (periplasm)
   Genes: DMHIMHME_03479

467. Phospholipase A1 (phosphatidate, n-C16:1) (periplasm) (__Ecoli_panGEMs__PLIPA1A161pp)
   H2O + 1,2-dihexadec-9-enoyl-sn-glycerol 3-phosphate → 2-hexadec-9-enoyl-sn-glycerol 3-phosphate + palmitoleate  (periplasm)
   Genes: DMHIMHME_04682

468. Phospholipase A1 (phosphatidylglycerol, n-C16:1) (periplasm) (__Ecoli_panGEMs__PLIPA1G161pp)
   H2O + Phosphatidylglycerol (dihexadec-9-enoyl, n-C16:1) → 2-Acyl-sn-glycero-3-phosphoglycerol (n-C16:1) + hydron + palmitoleate  (periplasm)
   Genes: DMHIMHME_04682

469. Phospholipase A2 (phosphatidylglycerol, n-C16:1) (periplasm) (__Ecoli_panGEMs__PLIPA2G161pp)
   H2O + Phosphatidylglycerol (dihexadec-9-enoyl, n-C16:1) → 1-Acyl-sn-glycero-3-phosphoglycerol (n-C16:1) + hydron + palmitoleate  (periplasm)
   Genes: DMHIMHME_04682

470. Lysophospholipase L1 (2-acylglycerophosphoglycerol, n-C16:1) (periplasm) (__Ecoli_panGEMs__LPLIPAL1G161pp)
   1-Acyl-sn-glycero-3-phosphoglycerol (n-C16:1) + H2O → sn-glycero-3-phosphoglycerol(1-) + hydron + palmitoleate  (periplasm)
   Genes: DMHIMHME_03479

471. Cardiolipin synthase (periplasmic, n-C14:1) (__Ecoli_panGEMs__CLPNS141pp)
   2 Phosphatidylglycerol (ditetradec-7-enoyl, n-C14:1) ⇌ Cardiolipin (tetratetradec-7-enoyl, n-C14:1) + glycerol  (periplasm)
   Genes: DMHIMHME_02585 or DMHIMHME_03207

472. Cardiolipin hydrolase (periplasm, n-C14:1) (__Ecoli_panGEMs__CLPNH141pp)
   Cardiolipin (tetratetradec-7-enoyl, n-C14:1) + H2O → hydron + 1,2-ditetradec-7-enoyl-sn-glycerol 3-phosphate + Phosphatidylglycerol (ditetradec-7-enoyl, n-C14:1)  (periplasm)

473. Phosphatidate phosphatase (periplasmic, n-C14:1) (__Ecoli_panGEMs__PAPA141pp)
   H2O + 1,2-ditetradec-7-enoyl-sn-glycerol 3-phosphate → 1,2-di-(7Z-tetradecenoyl)-sn-glycerol + phosphate  (periplasm)
   Genes: DMHIMHME_02459

474. Phospholipase A2 (phosphatidate, n-C14:1) (periplasm) (__Ecoli_panGEMs__PLIPA2A141pp)
   H2O + 1,2-ditetradec-7-enoyl-sn-glycerol 3-phosphate → 1-tetradec-7-enoyl-sn-glycerol 3-phosphate + hydron + myristoleate  (periplasm)
   Genes: DMHIMHME_04682